Pathway: Biosynthesis of amino acids - Pseudoxanthomonas winnipegensis
KEGG pathway pwi01230
Organism: Pseudoxanthomonas winnipegensis (Prokaryotes > Bacteria > other Gammaproteobacteria > Pseudoxanthomonas)
Genes are placed on KEGG's reference pathway by orthology. The organism may not use every step.
Class: Pathway map

This map presents a modular architecture of the biosynthesis pathways of twenty amino acids, which may be viewed as consisting of the core part and its extensions. The core part is the KEGG module for conversion of three-carbon compounds from glyceraldehyde-3P to pyruvate, together with the pathways around serine and glycine. This KEGG module is the most conserved one in the KEGG MODULE database and is found in almost all the completely sequenced genomes. The extensions are the pathways containing the reaction modules RM001, RM033, RM032, and RM002 for biosynthesis of branched-chain amino acids (left) and basic amino acids (bottom), and the pathways for biosynthesis of histidine and aromatic amino acids (top right). It is interesting to note that the so-called essential amino acids that cannot be synthesized in human and other organisms generally appear in these extensions. Furthermore, the bottom extension of basic amino acids appears to be most divergent containing multiple pathways for lysine biosynthesis and multiple gene sets for arginine biosynthesis.

Valine/isoleucine biosynthesis, pyruvate => valine / 2-oxobutanoate => isoleucine (module M00019, complete in this genome):
(1) Pyruvate => (S)-2-Acetolactate. (S)-2-Acetolactate + CO2 <=> 2 Pyruvate (R00226, EC 2.2.1.6). Catalysed by acetolactate synthase I/II/III large subunit: MWN52_02890, ilvG (MWN52_14825); acetolactate synthase II small subunit: MWN52_14830.
(2) (S)-2-Acetolactate <=> 3-Hydroxy-3-methyl-2-oxobutanoic acid (R05071, EC 1.1.1.86). Catalysed by ketol-acid reductoisomerase: ilvC (MWN52_14820).
(3) 3-Hydroxy-3-methyl-2-oxobutanoic acid => (R)-2,3-Dihydroxy-3-methylbutanoate. (R)-2,3-Dihydroxy-3-methylbutanoate + NADP+ <=> 3-Hydroxy-3-methyl-2-oxobutanoic acid + NADPH + H+ (R04440, EC 1.1.1.86). Catalysed by ketol-acid reductoisomerase: ilvC.
Alternative to steps 2-3: (S)-2-Acetolactate => (R)-2,3-Dihydroxy-3-methylbutanoate. (R)-2,3-Dihydroxy-3-methylbutanoate + NADP+ <=> (S)-2-Acetolactate + NADPH + H+ (R04439, EC 1.1.1.86). Catalysed by ketol-acid reductoisomerase: ilvC.
(4) (R)-2,3-Dihydroxy-3-methylbutanoate => 3-Methyl-2-oxobutanoic acid. (R)-2,3-Dihydroxy-3-methylbutanoate <=> 3-Methyl-2-oxobutanoic acid + H2O (R04441, EC 4.2.1.9). Catalysed by dihydroxy-acid dehydratase: ilvD (MWN52_17860).
(5) 3-Methyl-2-oxobutanoic acid <=> L-Valine. L-Valine + 2-Oxoglutarate <=> 3-Methyl-2-oxobutanoic acid + L-Glutamate (R01214, EC 2.6.1.42). Catalysed by branched-chain amino acid aminotransferase: MWN52_05100.
(6) New starting compound: 2-Oxobutanoate => (S)-2-Aceto-2-hydroxybutanoate. Pyruvate + 2-Oxobutanoate <=> (S)-2-Aceto-2-hydroxybutanoate + CO2 (R08648, EC 2.2.1.6). Catalysed by acetolactate synthase I/II/III large subunit: MWN52_02890, ilvG; acetolactate synthase II small subunit: MWN52_14830.
(7) (S)-2-Aceto-2-hydroxybutanoate <=> (R)-3-Hydroxy-3-methyl-2-oxopentanoate (R05069, EC 1.1.1.86). Catalysed by ketol-acid reductoisomerase: ilvC.
(8) (R)-3-Hydroxy-3-methyl-2-oxopentanoate => (R)-2,3-Dihydroxy-3-methylpentanoate. (R)-2,3-Dihydroxy-3-methylpentanoate + NADP+ <=> (R)-3-Hydroxy-3-methyl-2-oxopentanoate + NADPH + H+ (R05068, EC 1.1.1.86). Catalysed by ketol-acid reductoisomerase: ilvC.
(9) (R)-2,3-Dihydroxy-3-methylpentanoate => (S)-3-Methyl-2-oxopentanoic acid. (R)-2,3-Dihydroxy-3-methylpentanoate <=> (S)-3-Methyl-2-oxopentanoic acid + H2O (R05070, EC 4.2.1.9). Catalysed by dihydroxy-acid dehydratase: ilvD.
(10) (S)-3-Methyl-2-oxopentanoic acid <=> L-Isoleucine. L-Isoleucine + 2-Oxoglutarate <=> (S)-3-Methyl-2-oxopentanoic acid + L-Glutamate (R02199, EC 2.6.1.42). Catalysed by branched-chain amino acid aminotransferase: MWN52_05100.

Lysine biosynthesis, succinyl-DAP pathway, aspartate => lysine (module M00016, complete in this genome):
(1) L-Aspartate => 4-Phospho-L-aspartate. ATP + L-Aspartate <=> ADP + 4-Phospho-L-aspartate (R00480, EC 2.7.2.4). Catalysed by bifunctional aspartokinase / homoserine dehydrogenase 1: thrA (MWN52_13515); bifunctional diaminopimelate decarboxylase / aspartate kinase: MWN52_12510.
(2) 4-Phospho-L-aspartate => L-Aspartate 4-semialdehyde. L-Aspartate 4-semialdehyde + Orthophosphate + NADP+ <=> 4-Phospho-L-aspartate + NADPH + H+ (R02291, EC 1.2.1.11). Catalysed by aspartate-semialdehyde dehydrogenase: MWN52_07915.
(3) L-Aspartate 4-semialdehyde => (2S,4S)-4-Hydroxy-2,3,4,5-tetrahydrodipicolinate. L-Aspartate 4-semialdehyde + Pyruvate <=> (2S,4S)-4-Hydroxy-2,3,4,5-tetrahydrodipicolinate + H2O (R10147, EC 4.3.3.7). Catalysed by 4-hydroxy-tetrahydrodipicolinate synthase: dapA (MWN52_07685), dapA (MWN52_11740).
(4) (2S,4S)-4-Hydroxy-2,3,4,5-tetrahydrodipicolinate => 2,3,4,5-Tetrahydrodipicolinate. 2,3,4,5-Tetrahydrodipicolinate + NAD+ + H2O <=> (2S,4S)-4-Hydroxy-2,3,4,5-tetrahydrodipicolinate + NADH + H+ (R04198, EC 1.17.1.8). Catalysed by 4-hydroxy-tetrahydrodipicolinate reductase: dapB (MWN52_10260). Alternatively: 2,3,4,5-Tetrahydrodipicolinate + NADP+ + H2O <=> (2S,4S)-4-Hydroxy-2,3,4,5-tetrahydrodipicolinate + NADPH + H+ (R04199, EC 1.17.1.8). Catalysed by 4-hydroxy-tetrahydrodipicolinate reductase: dapB.
(5) 2,3,4,5-Tetrahydrodipicolinate => N-Succinyl-2-L-amino-6-oxoheptanedioate. Succinyl-CoA + 2,3,4,5-Tetrahydrodipicolinate + H2O <=> CoA + N-Succinyl-2-L-amino-6-oxoheptanedioate (R04365, EC 2.3.1.117). Catalysed by 2,3,4,5-tetrahydropyridine-2,6-dicarboxylate N-succinyltransferase: dapD (MWN52_12195).
(6) N-Succinyl-2-L-amino-6-oxoheptanedioate => N-Succinyl-LL-2,6-diaminoheptanedioate. N-Succinyl-LL-2,6-diaminoheptanedioate + 2-Oxoglutarate <=> N-Succinyl-2-L-amino-6-oxoheptanedioate + L-Glutamate (R04475, EC 2.6.1.17). Catalysed by acetylornithine/N-succinyldiaminopimelate aminotransferase: MWN52_14730.
(7) N-Succinyl-LL-2,6-diaminoheptanedioate => LL-2,6-Diaminoheptanedioate. N-Succinyl-LL-2,6-diaminoheptanedioate + H2O <=> Succinate + LL-2,6-Diaminoheptanedioate (R02734, EC 3.5.1.18). Catalysed by succinyl-diaminopimelate desuccinylase: dapE (MWN52_12180).
(8) LL-2,6-Diaminoheptanedioate <=> meso-2,6-Diaminoheptanedioate (R02735, EC 5.1.1.7). Catalysed by diaminopimelate epimerase: dapF (MWN52_03450).
(9) meso-2,6-Diaminoheptanedioate => L-Lysine. meso-2,6-Diaminoheptanedioate <=> L-Lysine + CO2 (R00451, EC 4.1.1.20). Catalysed by bifunctional diaminopimelate decarboxylase / aspartate kinase: MWN52_12510.

Histidine biosynthesis, PRPP => histidine (module M00026, complete in this genome):
(1) 5-Phospho-alpha-D-ribose 1-diphosphate => 1-(5-Phospho-D-ribosyl)-ATP. 1-(5-Phospho-D-ribosyl)-ATP + Diphosphate <=> ATP + 5-Phospho-alpha-D-ribose 1-diphosphate (R01071, EC 2.4.2.17). Catalysed by ATP phosphoribosyltransferase: hisG (MWN52_08745).
(2) 1-(5-Phospho-D-ribosyl)-ATP => Phosphoribosyl-AMP. 1-(5-Phospho-D-ribosyl)-ATP + H2O <=> Phosphoribosyl-AMP + Diphosphate (R04035, EC 3.6.1.31). Catalysed by phosphoribosyl-AMP cyclohydrolase / phosphoribosyl-ATP pyrophosphohydrolase: hisIE (MWN52_08780).
(3) Phosphoribosyl-AMP => 5-(5-Phospho-D-ribosylaminoformimino)-1-(5-phosphoribosyl)-imidazole-4-carboxamide. Phosphoribosyl-AMP + H2O <=> 5-(5-Phospho-D-ribosylaminoformimino)-1-(5-phosphoribosyl)-imidazole-4-carboxamide (R04037, EC 3.5.4.19). Catalysed by phosphoribosyl-AMP cyclohydrolase / phosphoribosyl-ATP pyrophosphohydrolase: hisIE.
(4) 5-(5-Phospho-D-ribosylaminoformimino)-1-(5-phosphoribosyl)-imidazole-4-carboxamide <=> N-(5'-Phospho-D-1'-ribulosylformimino)-5-amino-1-(5''-phospho-D-ribosyl)-4-imidazolecarboxamide (R04640, EC 5.3.1.16). Catalysed by phosphoribosylformimino-5-aminoimidazole carboxamide ribotide isomerase: hisA (MWN52_08770).
(5) N-(5'-Phospho-D-1'-ribulosylformimino)-5-amino-1-(5''-phospho-D-ribosyl)-4-imidazolecarboxamide => D-erythro-1-(Imidazol-4-yl)glycerol 3-phosphate. N-(5'-Phospho-D-1'-ribulosylformimino)-5-amino-1-(5''-phospho-D-ribosyl)-4-imidazolecarboxamide + L-Glutamine <=> D-erythro-1-(Imidazol-4-yl)glycerol 3-phosphate + 1-(5'-Phosphoribosyl)-5-amino-4-imidazolecarboxamide + L-Glutamate (R04558, EC 4.3.2.10). Catalysed by imidazole glycerol-phosphate synthase subunit HisF: hisF (MWN52_08775); imidazole glycerol-phosphate synthase subunit HisH: hisH (MWN52_08765).
(6) D-erythro-1-(Imidazol-4-yl)glycerol 3-phosphate => 3-(Imidazol-4-yl)-2-oxopropyl phosphate. D-erythro-1-(Imidazol-4-yl)glycerol 3-phosphate <=> 3-(Imidazol-4-yl)-2-oxopropyl phosphate + H2O (R03457, EC 4.2.1.19). Catalysed by imidazoleglycerol-phosphate dehydratase / histidinol-phosphatase: hisB (MWN52_08760).
(7) 3-(Imidazol-4-yl)-2-oxopropyl phosphate => L-Histidinol phosphate. L-Histidinol phosphate + 2-Oxoglutarate <=> 3-(Imidazol-4-yl)-2-oxopropyl phosphate + L-Glutamate (R03243, EC 2.6.1.9). Catalysed by histidinol-phosphate aminotransferase: MWN52_03870, hisC (MWN52_08755).
(8) L-Histidinol phosphate => L-Histidinol. L-Histidinol phosphate + H2O <=> L-Histidinol + Orthophosphate (R03013, EC 3.1.3.15). Catalysed by imidazoleglycerol-phosphate dehydratase / histidinol-phosphatase: hisB.
(9) L-Histidinol => L-Histidinal. L-Histidinol + NAD+ <=> L-Histidinal + NADH + H+ (R03012, EC 1.1.1.23). Catalysed by histidinol dehydrogenase: hisD (MWN52_08750).
(10) L-Histidinal => L-Histidine. L-Histidinal + H2O + NAD+ <=> L-Histidine + NADH + H+ (R01163, EC 1.1.1.23). Catalysed by histidinol dehydrogenase: hisD.

Arginine biosynthesis, glutamate => acetylcitrulline => arginine (module M00845, complete in this genome):
(1) L-Glutamate => N-Acetyl-L-glutamate. Acetyl-CoA + L-Glutamate <=> CoA + N-Acetyl-L-glutamate (R00259, EC 2.3.1.1). Catalysed by bifunctional N-acetylglutamate synthase/kinase: MWN52_11095.
(2) N-Acetyl-L-glutamate => N-Acetyl-L-glutamate 5-phosphate. ATP + N-Acetyl-L-glutamate <=> ADP + N-Acetyl-L-glutamate 5-phosphate (R02649, EC 2.7.2.8). Catalysed by bifunctional N-acetylglutamate synthase/kinase: MWN52_11095.
(3) N-Acetyl-L-glutamate 5-phosphate => N-Acetyl-L-glutamate 5-semialdehyde. N-Acetyl-L-glutamate 5-semialdehyde + Orthophosphate + NADP+ <=> N-Acetyl-L-glutamate 5-phosphate + NADPH + H+ (R03443, EC 1.2.1.38). Catalysed by N-acetyl-gamma-glutamyl-phosphate reductase: argC (MWN52_11085).
(4) N-Acetyl-L-glutamate 5-semialdehyde => N-Acetylornithine. N-Acetylornithine + 2-Oxoglutarate <=> N-Acetyl-L-glutamate 5-semialdehyde + L-Glutamate (R02283, EC 2.6.1.11). Catalysed by acetylornithine/N-succinyldiaminopimelate aminotransferase: MWN52_14730.
(5) N-Acetylornithine + Carbamoyl phosphate => N-Acetyl-L-citrulline. Carbamoyl phosphate + N-Acetylornithine <=> Orthophosphate + N-Acetyl-L-citrulline (R07245, EC 2.1.3.9). Catalysed by N-acetylornithine carbamoyltransferase: MWN52_11120.
(6) N-Acetyl-L-citrulline => L-Citrulline. N-Acetyl-L-citrulline + H2O <=> Acetate + L-Citrulline (R09107, EC 3.5.1.16). Catalysed by acetylornithine deacetylase: MWN52_11100.
(7) L-Citrulline + L-Aspartate => N-(L-Arginino)succinate. ATP + L-Citrulline + L-Aspartate <=> AMP + Diphosphate + N-(L-Arginino)succinate (R01954, EC 6.3.4.5). Catalysed by argininosuccinate synthase: MWN52_11115.
(8) N-(L-Arginino)succinate => L-Arginine + Fumarate. N-(L-Arginino)succinate <=> Fumarate + L-Arginine (R01086, EC 4.3.2.1). Catalysed by argininosuccinate lyase: argH (MWN52_11080).

Shikimate pathway, phosphoenolpyruvate + erythrose-4P => chorismate (module M00022, complete in this genome):
(1) Phosphoenolpyruvate + D-Erythrose 4-phosphate => 2-Dehydro-3-deoxy-D-arabino-heptonate 7-phosphate. Phosphoenolpyruvate + D-Erythrose 4-phosphate + H2O <=> 2-Dehydro-3-deoxy-D-arabino-heptonate 7-phosphate + Orthophosphate (R01826, EC 2.5.1.54). Catalysed by 3-deoxy-7-phosphoheptulonate synthase: MWN52_05460, MWN52_16105.
(2) 2-Dehydro-3-deoxy-D-arabino-heptonate 7-phosphate => 3-Dehydroquinate. 2-Dehydro-3-deoxy-D-arabino-heptonate 7-phosphate <=> 3-Dehydroquinate + Orthophosphate (R03083, EC 4.2.3.4). Catalysed by 3-dehydroquinate synthase: aroB (MWN52_14395).
(3) 3-Dehydroquinate => 3-Dehydroshikimate. 3-Dehydroquinate <=> 3-Dehydroshikimate + H2O (R03084, EC 4.2.1.10). Catalysed by 3-dehydroquinate dehydratase I: MWN52_00880, aroD (MWN52_01445).
(4) 3-Dehydroshikimate => Shikimate. Shikimate + NADP+ <=> 3-Dehydroshikimate + NADPH + H+ (R02413, EC 1.1.1.25). Catalysed by shikimate dehydrogenase: aroE (MWN52_18810).
(5) Shikimate => Shikimate 3-phosphate. ATP + Shikimate <=> ADP + Shikimate 3-phosphate (R02412, EC 2.7.1.71). Catalysed by shikimate kinase: MWN52_14390.
(6) Shikimate 3-phosphate => 5-O-(1-Carboxyvinyl)-3-phosphoshikimate. Phosphoenolpyruvate + Shikimate 3-phosphate <=> Orthophosphate + 5-O-(1-Carboxyvinyl)-3-phosphoshikimate (R03460, EC 2.5.1.19). Catalysed by 3-phosphoshikimate 1-carboxyvinyltransferase: aroA (MWN52_08670).
(7) 5-O-(1-Carboxyvinyl)-3-phosphoshikimate => Chorismate. 5-O-(1-Carboxyvinyl)-3-phosphoshikimate <=> Chorismate + Orthophosphate (R01714, EC 4.2.3.5). Catalysed by chorismate synthase: aroC (MWN52_07905).

Tryptophan biosynthesis, chorismate => tryptophan (module M00023, complete in this genome):
(1) Chorismate => Anthranilate. Chorismate + Ammonia <=> Anthranilate + Pyruvate + H2O (R00985, EC 4.1.3.27). Catalysed by anthranilate synthase component I: trpE (MWN52_02680); anthranilate synthase component II: MWN52_02695. Alternatively: Chorismate + L-Glutamine <=> Anthranilate + Pyruvate + L-Glutamate (R00986, EC 4.1.3.27). Catalysed by anthranilate synthase component I: trpE; anthranilate synthase component II: MWN52_02695.
(2) Anthranilate => N-(5-Phospho-D-ribosyl)anthranilate. N-(5-Phospho-D-ribosyl)anthranilate + Diphosphate <=> Anthranilate + 5-Phospho-alpha-D-ribose 1-diphosphate (R01073, EC 2.4.2.18). Catalysed by anthranilate phosphoribosyltransferase: trpD (MWN52_02705).
(3) N-(5-Phospho-D-ribosyl)anthranilate <=> 1-(2-Carboxyphenylamino)-1-deoxy-D-ribulose 5-phosphate (R03509, EC 5.3.1.24). Catalysed by phosphoribosylanthranilate isomerase: MWN52_07930.
(4) 1-(2-Carboxyphenylamino)-1-deoxy-D-ribulose 5-phosphate => Indoleglycerol phosphate. 1-(2-Carboxyphenylamino)-1-deoxy-D-ribulose 5-phosphate <=> Indoleglycerol phosphate + CO2 + H2O (R03508, EC 4.1.1.48). Catalysed by indole-3-glycerol phosphate synthase: trpC (MWN52_02715).
(5) Indoleglycerol phosphate => L-Tryptophan. L-Serine + Indoleglycerol phosphate <=> L-Tryptophan + D-Glyceraldehyde 3-phosphate + H2O (R02722, EC 4.2.1.20). Catalysed by tryptophan synthase alpha chain: trpA (MWN52_07955); tryptophan synthase beta chain: trpB (MWN52_07945).

Glycolysis, core module involving three-carbon compounds (module M00002, complete in this genome):
(1) Glycerone phosphate <=> D-Glyceraldehyde 3-phosphate. D-Glyceraldehyde 3-phosphate <=> Glycerone phosphate (R01015, EC 5.3.1.1). Catalysed by triosephosphate isomerase (TIM): tpiA (MWN52_07980).
(2) D-Glyceraldehyde 3-phosphate <=> 3-Phospho-D-glyceroyl phosphate. D-Glyceraldehyde 3-phosphate + Orthophosphate + NAD+ <=> 3-Phospho-D-glyceroyl phosphate + NADH + H+ (R01061, EC 1.2.1.12). Catalysed by glyceraldehyde 3-phosphate dehydrogenase (phosphorylating): gap (MWN52_06760).
(3) 3-Phospho-D-glyceroyl phosphate <=> 3-Phospho-D-glycerate. ATP + 3-Phospho-D-glycerate <=> ADP + 3-Phospho-D-glyceroyl phosphate (R01512, EC 2.7.2.3). Catalysed by phosphoglycerate kinase: MWN52_06770.
(4) 3-Phospho-D-glycerate <=> 2-Phospho-D-glycerate. 2-Phospho-D-glycerate <=> 3-Phospho-D-glycerate (R01518, EC 5.4.2.11). Catalysed by 2,3-bisphosphoglycerate-dependent phosphoglycerate mutase: gpmA (MWN52_09400).
(5) 2-Phospho-D-glycerate <=> Phosphoenolpyruvate. 2-Phospho-D-glycerate <=> Phosphoenolpyruvate + H2O (R00658, EC 4.2.1.11). Catalysed by enolase 1/2/3: eno (MWN52_12040).
(6) Phosphoenolpyruvate => Pyruvate. ATP + Pyruvate <=> ADP + Phosphoenolpyruvate (R00200, EC 2.7.1.40). Catalysed by pyruvate kinase: pyk (MWN52_06780).

Threonine biosynthesis, aspartate => homoserine => threonine (module M00018, complete in this genome):
(1) L-Aspartate => 4-Phospho-L-aspartate. Reaction R00480 (thrA, MWN52_12510), as in step 1 of module M00016.
(2) 4-Phospho-L-aspartate => L-Aspartate 4-semialdehyde. Reaction R02291 (MWN52_07915), as in step 2 of module M00016.
(3) L-Aspartate 4-semialdehyde => L-Homoserine. L-Homoserine + NAD+ <=> L-Aspartate 4-semialdehyde + NADH + H+ (R01773, EC 1.1.1.3). Catalysed by homoserine dehydrogenase: MWN52_14500; bifunctional aspartokinase / homoserine dehydrogenase 1: thrA. Alternatively: L-Homoserine + NADP+ <=> L-Aspartate 4-semialdehyde + NADPH + H+ (R01775, EC 1.1.1.3). Catalysed by homoserine dehydrogenase: MWN52_14500; bifunctional aspartokinase / homoserine dehydrogenase 1: thrA.
(4) L-Homoserine => O-Phospho-L-homoserine. ATP + L-Homoserine <=> ADP + O-Phospho-L-homoserine (R01771, EC 2.7.1.39). Catalysed by homoserine kinase: MWN52_13510.
(5) O-Phospho-L-homoserine => L-Threonine. O-Phospho-L-homoserine + H2O <=> L-Threonine + Orthophosphate (R01466, EC 4.2.3.1). Catalysed by threonine synthase: thrC (MWN52_13505).

Pentose phosphate pathway, non-oxidative phase, fructose-6P => ribose-5P (module M00007, complete in this genome):
(1) D-Fructose 6-phosphate + D-Glyceraldehyde 3-phosphate <=> D-Erythrose 4-phosphate + D-Xylulose 5-phosphate (R01067, EC 2.2.1.1). Catalysed by transketolase: tkt (MWN52_13845).
(2) D-Erythrose 4-phosphate + D-Fructose 6-phosphate <=> Sedoheptulose 7-phosphate + D-Glyceraldehyde 3-phosphate. Sedoheptulose 7-phosphate + D-Glyceraldehyde 3-phosphate <=> D-Erythrose 4-phosphate + D-Fructose 6-phosphate (R08575, EC 2.2.1.2). Catalysed by transaldolase: MWN52_04985.
(3) Sedoheptulose 7-phosphate + D-Glyceraldehyde 3-phosphate <=> D-Ribose 5-phosphate + D-Xylulose 5-phosphate (R01641, EC 2.2.1.1). Catalysed by transketolase: tkt.
(4) D-Xylulose 5-phosphate <=> D-Ribulose 5-phosphate. D-Ribulose 5-phosphate <=> D-Xylulose 5-phosphate (R01529, EC 5.1.3.1). Catalysed by ribulose-phosphate 3-epimerase: rpe (MWN52_16555).
(5) D-Ribulose 5-phosphate <=> D-Ribose 5-phosphate. D-Ribose 5-phosphate <=> D-Ribulose 5-phosphate (R01056, EC 5.3.1.6). Catalysed by ribose 5-phosphate isomerase A: rpiA (MWN52_14670).

Citrate cycle, first carbon oxidation, oxaloacetate => 2-oxoglutarate (module M00010, complete in this genome):
(1) Oxaloacetate + Acetyl-CoA => Citrate. Citrate + CoA <=> Acetyl-CoA + H2O + Oxaloacetate (R00351, EC 2.3.3.1, 2.3.3.5). Catalysed by citrate synthase: MWN52_05530, MWN52_14545; 2-methylcitrate synthase: prpC (MWN52_05545).
(2) Citrate => Isocitrate. Citrate <=> cis-Aconitate + H2O (R01325, EC 4.2.1.3). Catalysed by aconitate hydratase: acnA (MWN52_09255); aconitate hydratase 2 / 2-methylisocitrate dehydratase: MWN52_09270. Then: Isocitrate <=> cis-Aconitate + H2O (R01900, EC 4.2.1.3). Catalysed by aconitate hydratase: acnA; aconitate hydratase 2 / 2-methylisocitrate dehydratase: MWN52_09270. Alternatively: Citrate <=> Isocitrate (R01324, EC 4.2.1.3). Catalysed by aconitate hydratase: acnA; aconitate hydratase 2 / 2-methylisocitrate dehydratase: MWN52_09270.
(3) Isocitrate => 2-Oxoglutarate. Isocitrate + NADP+ <=> Oxalosuccinate + NADPH + H+ (R01899, EC 1.1.1.42). Catalysed by isocitrate dehydrogenase: MWN52_00380. Then: Oxalosuccinate <=> 2-Oxoglutarate + CO2 (R00268, EC 1.1.1.42). Catalysed by isocitrate dehydrogenase: MWN52_00380. Alternatively: Isocitrate + NADP+ <=> 2-Oxoglutarate + CO2 + NADPH + H+ (R00267, EC 1.1.1.42). Catalysed by isocitrate dehydrogenase: MWN52_00380. Alternatively: Isocitrate + NAD+ <=> 2-Oxoglutarate + CO2 + NADH + H+ (R00709, EC 1.1.1.41). Catalysed by isocitrate dehydrogenase (NAD+): MWN52_06185.

Serine biosynthesis, glycerate-3P => serine (module M00020, complete in this genome):
(1) 3-Phospho-D-glycerate <=> 3-Phosphonooxypyruvate. 3-Phospho-D-glycerate + NAD+ <=> 3-Phosphonooxypyruvate + NADH + H+ (R01513, EC 1.1.1.95). Catalysed by D-3-phosphoglycerate dehydrogenase / 2-oxoglutarate reductase: serA (MWN52_08920), MWN52_18300.
(2) 3-Phosphonooxypyruvate <=> O-Phospho-L-serine. O-Phospho-L-serine + 2-Oxoglutarate <=> 3-Phosphonooxypyruvate + L-Glutamate (R04173, EC 2.6.1.52). Catalysed by phosphoserine aminotransferase: serC (MWN52_08660).
(3) O-Phospho-L-serine => L-Serine. O-Phospho-L-serine + H2O <=> L-Serine + Orthophosphate (R00582, EC 3.1.3.3). Catalysed by phosphoserine phosphatase: serB (MWN52_04980).

Phenylalanine biosynthesis, chorismate => phenylpyruvate => phenylalanine (module M00024, complete in this genome):
(1) Chorismate <=> Prephenate (R01715, EC 5.4.99.5). Catalysed by chorismate mutase / prephenate dehydratase: pheA (MWN52_08665).
(2) Prephenate => Phenylpyruvate. Prephenate <=> Phenylpyruvate + H2O + CO2 (R01373, EC 4.2.1.51). Catalysed by chorismate mutase / prephenate dehydratase: pheA.
(3) Phenylpyruvate => L-Phenylalanine. L-Phenylalanine + 2-Oxoglutarate <=> Phenylpyruvate + L-Glutamate (R00694, EC 2.6.1.57, 2.6.1.9). Catalysed by histidinol-phosphate aminotransferase: MWN52_03870, hisC; aromatic-amino-acid transaminase: MWN52_00260.

Proline biosynthesis, glutamate => proline (module M00015, complete in this genome):
(1) L-Glutamate => L-Glutamyl 5-phosphate. ATP + L-Glutamate <=> ADP + L-Glutamyl 5-phosphate (R00239, EC 2.7.2.11). Catalysed by glutamate 5-kinase: proB (MWN52_11070).
(2) L-Glutamyl 5-phosphate => L-Glutamate 5-semialdehyde. L-Glutamate 5-semialdehyde + Orthophosphate + NADP+ <=> L-Glutamyl 5-phosphate + NADPH + H+ (R03313, EC 1.2.1.41). Catalysed by glutamate-5-semialdehyde dehydrogenase: MWN52_11065.
(3) L-Glutamate 5-semialdehyde => (S)-1-Pyrroline-5-carboxylate. L-Glutamate 5-semialdehyde <=> (S)-1-Pyrroline-5-carboxylate + H2O (R03314). Non-enzymatic.
(4) (S)-1-Pyrroline-5-carboxylate => L-Proline. L-Proline + NADP+ <=> (S)-1-Pyrroline-5-carboxylate + NADPH + H+ (R01251, EC 1.5.1.2). Catalysed by pyrroline-5-carboxylate reductase: proC (MWN52_14350).

Cysteine biosynthesis, homocysteine + serine => cysteine (module M00338, complete in this genome):
(1) L-Serine + L-Homocysteine => L-Cystathionine. L-Serine + L-Homocysteine <=> L-Cystathionine + H2O (R01290, EC 4.2.1.22). Catalysed by cystathionine beta-synthase: MWN52_02800.
(2) L-Cystathionine => L-Cysteine. L-Cystathionine + H2O <=> L-Cysteine + Ammonia + 2-Oxobutanoate (R01001, EC 4.4.1.1). Catalysed by cystathionine gamma-lyase: MWN52_02805.

Methionine biosynthesis, aspartate => homoserine => methionine (module M00017, partly present):
(1) L-Aspartate => 4-Phospho-L-aspartate. Reaction R00480 (thrA, MWN52_12510), as in step 1 of module M00016.
(2) 4-Phospho-L-aspartate => L-Aspartate 4-semialdehyde. Reaction R02291 (MWN52_07915), as in step 2 of module M00016.
(3) L-Aspartate 4-semialdehyde => L-Homoserine. Reaction R01773 (MWN52_14500, thrA), as in step 3 of module M00018. Alternatively: Reaction R01775 (MWN52_14500, thrA), as in step 3 of module M00018.
(4) L-Homoserine => O-Succinyl-L-homoserine. Succinyl-CoA + L-Homoserine <=> CoA + O-Succinyl-L-homoserine (R01777, EC 2.3.1.46). Catalysed by homoserine O-acetyltransferase/O-succinyltransferase: MWN52_08235, MWN52_14510.
(5) O-Succinyl-L-homoserine => L-Cystathionine. O-Succinyl-L-homoserine + L-Cysteine <=> L-Cystathionine + Succinate (R03260, EC 2.5.1.48). Catalysed by cystathionine gamma-synthase: MWN52_14505.
(6) From the product of step 3: L-Homoserine => O-Phospho-L-homoserine. Reaction R01771 (MWN52_13510), as in step 4 of module M00018.
(7) O-Phospho-L-homoserine => L-Cystathionine. Reaction R13363. No gene is listed for this step.
(8) L-Cystathionine => L-Homocysteine. Reaction R01286. No gene is listed for this step.
(9) L-Homocysteine => L-Methionine. 5-Methyltetrahydrofolate + L-Homocysteine <=> Tetrahydrofolate + L-Methionine (R00946, EC 2.1.1.13). Catalysed by 5-methyltetrahydrofolate--homocysteine methyltransferase: MWN52_10555, metH (MWN52_10565). Alternatively: 5-Methyltetrahydropteroyltri-L-glutamate + L-Homocysteine <=> Tetrahydropteroyltri-L-glutamate + L-Methionine (R04405, EC 2.1.1.14). Catalysed by 5-methyltetrahydropteroyltriglutamate--homocysteine methyltransferase: metE (MWN52_19115).

Isoleucine biosynthesis, pyruvate => 2-oxobutanoate (module M00535, partly present):
(1) Pyruvate => (R)-2-Methylmalate. Reaction R07399. No gene is listed for this step.
(2) (R)-2-Methylmalate => 2-Methylmaleate. (R)-2-Methylmalate <=> 2-Methylmaleate + H2O (R03896, EC 4.2.1.35). Catalysed by 3-isopropylmalate/(R)-2-methylmalate dehydratase large subunit: leuC (MWN52_14845); 3-isopropylmalate/(R)-2-methylmalate dehydratase small subunit: leuD (MWN52_14855).
(3) 2-Methylmaleate => D-erythro-3-Methylmalate. 2-Methylmaleate + H2O <=> D-erythro-3-Methylmalate (R03898, EC 4.2.1.35). Catalysed by 3-isopropylmalate/(R)-2-methylmalate dehydratase large subunit: leuC; 3-isopropylmalate/(R)-2-methylmalate dehydratase small subunit: leuD.
(4) D-erythro-3-Methylmalate => 2-Oxobutanoate. 2-Oxobutanoate + CO2 + NADH + H+ <=> D-erythro-3-Methylmalate + NAD+ (R00994, EC 1.1.1.85). Catalysed by 3-isopropylmalate dehydrogenase: leuB (MWN52_14860).

Further reactions:
L-Threonine => 2-Oxobutanoate. L-Threonine <=> 2-Oxobutanoate + Ammonia (R00996, EC 4.3.1.19). Catalysed by threonine dehydratase: MWN52_01355, MWN52_09800, ilvA (MWN52_18630).
L-Methionine => S-Adenosyl-L-methionine. Orthophosphate + Diphosphate + S-Adenosyl-L-methionine <=> ATP + L-Methionine + H2O (R00177, EC 2.5.1.6). Catalysed by S-adenosylmethionine synthetase: metK (MWN52_14110).
N-Acetylornithine => L-Ornithine. N-Acetylornithine + H2O <=> Acetate + L-Ornithine (R00669, EC 3.5.1.16). Catalysed by acetylornithine deacetylase: MWN52_11100.
D-Fructose 6-phosphate <=> D-Fructose 1,6-bisphosphate. ATP + D-Fructose 6-phosphate <=> ADP + D-Fructose 1,6-bisphosphate (R00756, EC 2.7.1.11). Catalysed by ATP-dependent phosphofructokinase / diphosphate-dependent phosphofructokinase: MWN52_14770.
D-Fructose 1,6-bisphosphate <=> D-Glyceraldehyde 3-phosphate. D-Fructose 1,6-bisphosphate <=> Glycerone phosphate + D-Glyceraldehyde 3-phosphate (R01068, EC 4.1.2.13). Catalysed by fructose-bisphosphate aldolase, class I: MWN52_06785, MWN52_19110.
3-(4-Hydroxyphenyl)pyruvate => L-Tyrosine. L-Tyrosine + 2-Oxoglutarate <=> 3-(4-Hydroxyphenyl)pyruvate + L-Glutamate (R00734, EC 2.6.1.57, 2.6.1.9). Catalysed by histidinol-phosphate aminotransferase: MWN52_03870, hisC; aromatic-amino-acid transaminase: MWN52_00260.
Prephenate => L-Arogenate. Oxaloacetate + L-Arogenate <=> L-Aspartate + Prephenate (R01731, EC 2.6.1.57). Catalysed by aromatic-amino-acid transaminase: MWN52_00260.
L-Arogenate => L-Phenylalanine. L-Arogenate <=> L-Phenylalanine + H2O + CO2 (R00691, EC 4.2.1.51). Catalysed by chorismate mutase / prephenate dehydratase: pheA.
O-Acetyl-L-serine + Hydrogen sulfide => L-Cysteine. O-Acetyl-L-serine + Hydrogen sulfide <=> L-Cysteine + Acetate (R00897, EC 2.5.1.47). Catalysed by cysteine synthase: cysK (MWN52_03995), MWN52_16530.
D-Ribose 5-phosphate => 5-Phospho-alpha-D-ribose 1-diphosphate. ATP + D-Ribose 5-phosphate <=> AMP + 5-Phospho-alpha-D-ribose 1-diphosphate (R01049, EC 2.7.6.1). Catalysed by ribose-phosphate pyrophosphokinase: MWN52_05205.
3-Methyl-2-oxobutanoic acid => alpha-Isopropylmalate. alpha-Isopropylmalate + CoA <=> Acetyl-CoA + 3-Methyl-2-oxobutanoic acid + H2O (R01213, EC 2.3.3.13). Catalysed by 2-isopropylmalate synthase: MWN52_14835.
alpha-Isopropylmalate => (2R,3S)-3-Isopropylmalate. (2R,3S)-3-Isopropylmalate <=> alpha-Isopropylmalate (R10170, EC 4.2.1.33). Catalysed by 3-isopropylmalate/(R)-2-methylmalate dehydratase large subunit: leuC; 3-isopropylmalate/(R)-2-methylmalate dehydratase small subunit: leuD.
(2R,3S)-3-Isopropylmalate => 4-Methyl-2-oxopentanoate. (2R,3S)-3-Isopropylmalate + NAD+ <=> 4-Methyl-2-oxopentanoate + CO2 + NADH + H+ (R10052, EC 1.1.1.85). Catalysed by 3-isopropylmalate dehydrogenase: leuB.
L-Aspartate => L-Asparagine. ATP + L-Aspartate + L-Glutamine + H2O <=> AMP + Diphosphate + L-Asparagine + L-Glutamate (R00578, EC 6.3.5.4). Catalysed by asparagine synthase (glutamine-hydrolysing): asnB (MWN52_12175).
L-Glutamate => L-Glutamine. ATP + L-Glutamate + Ammonia <=> ADP + Orthophosphate + L-Glutamine (R00253, EC 6.3.1.2). Catalysed by glutamine synthetase: MWN52_11670, MWN52_11680, glnA (MWN52_18555).
L-Glutamine => L-Glutamate. 2 L-Glutamate + NADP+ <=> L-Glutamine + 2-Oxoglutarate + NADPH + H+ (R00114, EC 1.4.1.13). Catalysed by glutamate synthase (NADPH) large chain: gltB (MWN52_00845); glutamate synthase (NADPH) small chain: MWN52_00840.
L-Threonine <=> Glycine. L-Threonine <=> Glycine + Acetaldehyde (R00751, EC 4.1.2.48). Catalysed by threonine aldolase: MWN52_02685.
Glycine <=> L-Serine. 5,10-Methylenetetrahydrofolate + Glycine + H2O <=> Tetrahydrofolate + L-Serine (R00945, EC 2.1.2.1). Catalysed by glycine hydroxymethyltransferase: MWN52_03245.
L-Serine => Pyruvate. L-Serine <=> Pyruvate + Ammonia (R00220, EC 4.3.1.17, 4.3.1.19). Catalysed by L-serine dehydratase: MWN52_14485; threonine dehydratase: MWN52_01355, MWN52_09800, ilvA.
2-Oxoglutarate <=> L-Glutamate. L-Alanine + 2-Oxoglutarate <=> Pyruvate + L-Glutamate (R00258, EC 2.6.1.2). Catalysed by alanine-synthesizing transaminase: MWN52_17265.
(S)-1-Pyrroline-5-carboxylate => L-Proline. L-Proline + NAD+ <=> (S)-1-Pyrroline-5-carboxylate + NADH + H+ (R01248, EC 1.5.1.2). Catalysed by pyrroline-5-carboxylate reductase: proC.
O-Phospho-L-serine => L-Cysteine. O-Phospho-L-serine + Hydrogen sulfide <=> L-Cysteine + Orthophosphate (R07274, EC 2.5.1.47). Catalysed by cysteine synthase: cysK, MWN52_16530.
L-Phenylalanine => L-Tyrosine. Tetrahydrobiopterin + L-Phenylalanine + Oxygen <=> Dihydrobiopterin + L-Tyrosine + H2O (R01795, EC 1.14.16.1). Catalysed by phenylalanine-4-hydroxylase: phhA (MWN52_00340).
L-Histidinol => L-Histidine. L-Histidinol + 2 NAD+ + H2O <=> L-Histidine + 2 NADH + 2 H+ (R01158, EC 1.1.1.23). Catalysed by histidinol dehydrogenase: hisD.
L-Leucine <=> 4-Methyl-2-oxopentanoate. L-Leucine + 2-Oxoglutarate <=> 4-Methyl-2-oxopentanoate + L-Glutamate (R01090, EC 2.6.1.42). Catalysed by branched-chain amino acid aminotransferase: MWN52_05100.

Modules complete in this genome:
Valine/isoleucine biosynthesis, pyruvate => valine / 2-oxobutanoate => isoleucine (M00019)
Serine biosynthesis, glycerate-3P => serine (M00020)
Shikimate pathway, phosphoenolpyruvate + erythrose-4P => chorismate (M00022)
Tryptophan biosynthesis, chorismate => tryptophan (M00023)
Phenylalanine biosynthesis, chorismate => phenylpyruvate => phenylalanine (M00024)
Histidine biosynthesis, PRPP => histidine (M00026)
Ornithine biosynthesis, glutamate => ornithine (M00028)
Cysteine biosynthesis, homocysteine + serine => cysteine (M00338)
Citrate cycle, first carbon oxidation, oxaloacetate => 2-oxoglutarate (M00010)
Glycolysis, core module involving three-carbon compounds (M00002)
PRPP biosynthesis, ribose-5P => PRPP (M00005)
Pentose phosphate pathway, non-oxidative phase, fructose-6P => ribose-5P (M00007)
Proline biosynthesis, glutamate => proline (M00015)
Lysine biosynthesis, succinyl-DAP pathway, aspartate => lysine (M00016)
Threonine biosynthesis, aspartate => homoserine => threonine (M00018)
Isoleucine biosynthesis, threonine => 2-oxobutanoate => isoleucine (M00570)
Leucine biosynthesis, 2-oxoisovalerate => 2-oxoisocaproate (M00432)
Arginine biosynthesis, glutamate => acetylcitrulline => arginine (M00845)
